One subsystem of AGORA2 Helicobacter pylori PeCan18, a genome-scale metabolic model of Helicobacter pylori PeCan18, version 2.01: 7 reactions and 12 genes.
Reactions are grouped by the subsystem they have in other AGORA2 strains.

reaction | equation | compartment | EC | gene rule | PMID
hydroxyethylthiazole kinase | 4-Methyl-5-(2-hydroxyethyl)-thiazole + ATP => 4-Methyl-5-(2-phosphoethyl)-thiazole + ADP + H+ | cytoplasm | 2.7.1.50 | HPPC18_RS04095 or WP_014662388.1 | -
thiamine-phosphate diphosphorylase | 2-Methyl-4-amino-5-hydroxymethylpyrimidine diphosphate + 4-Methyl-5-(2-phosphoethyl)-thiazole + H+ => Diphosphate + Thiamin monophosphate | cytoplasm | 2.5.1.3 | HPPC18_RS04085 | -
Thiamine-phosphate diphosphorylase | 2-Methyl-4-amino-5-hydroxymethylpyrimidine diphosphate + 4-Methyl-5-[2-(phosphonooxy)ethyl]-1,3-thiazole-2-carboxylate + 2 H+ <=> CO2 + Diphosphate + Thiamin monophosphate | cytoplasm | - | 1163742.3.847_5.peg | -
hydroxymethylpyrimidine kinase (ATP) | 4-Amino-5-hydroxymethyl-2-methylpyrimidine + ATP => 4-Amino-2-methyl-5-phosphomethylpyrimidine + ADP + H+ | cytoplasm | 2.7.1.49 | HPPC18_RS04090 | -
phosphomethylpyrimidine kinase | 4-Amino-2-methyl-5-phosphomethylpyrimidine + ATP => 2-Methyl-4-amino-5-hydroxymethylpyrimidine diphosphate + ADP | cytoplasm | 2.7.4.7 | 1163742.3.848_18.peg | -
thiazole phosphate synthesis | ATP + L-cysteine + 1-deoxy-D-xylulose 5-phosphate + L-tyrosine => 4-Hydroxy-benzyl alcohol + 4-Methyl-5-(2-phosphoethyl)-thiazole + L-alanine + AMP + CO2 + H2O + H+ + Diphosphate | cytoplasm | - | unknown gene and HPPC18_RS03935 and unknown gene and (HPPC18_RS05120 or WP_001147633.1 or HPPC18_RS01105) and unknown genes | -
Thiamin Pyrophosphokinase (Ec 2.7.6.2) | ATP + Thiamin => AMP + H+ + Thiamine diphosphate | cytoplasm | 2.7.6.2 | HPPC18_RS06420 or HPPC18_RS06350 | -

Genes: HPPC18_RS04095, WP_014662388.1, HPPC18_RS04090, 1163742.3.848_18.peg, HPPC18_RS03935, HPPC18_RS05120, WP_001147633.1, HPPC18_RS01105, HPPC18_RS06420, HPPC18_RS06350, HPPC18_RS04085, 1163742.3.847_5.peg

Subsystem: Thiamine metabolism